# Cobalamin transport and metabolism - Selenomonas sp. oral taxon 136
KEGG pathway selo04980
Organism: Selenomonas sp. oral taxon 136 (Prokaryotes > Bacteria > other Bacillota > Selenomonas)
The steps and any description are KEGG's general ones. This genome's genes are matched to them by orthology.
Class: Organismal Systems > Digestive system

## Interactions and regulation (reference wiring, genes placed by orthology)
  AXE86_03200 [MMAB] activates Cob(II)alamin by binding.
  Cobamide coenzyme activates AXE86_07475 [MUT]/AXE86_07480 [MUT].
  Cobamide coenzyme binds AXE86_07485 [MMAA]/AXE86_07780 [MMAA].
  AXE86_07485 [MMAA]/AXE86_07780 [MMAA] binds AXE86_07475 [MUT]/AXE86_07480 [MUT].

## Genes
  AXE86_03200: cobalamin adenosyltransferase [K00798; EC 2.5.1.17]
  AXE86_07485: transporter [K07588; EC 3.6.5.-]
  AXE86_07780: GTPase [K07588; EC 3.6.5.-]
  AXE86_07475: methylmalonyl-CoA mutase [K01847; EC 5.4.99.2]
  AXE86_07480: methylmalonyl-CoA mutase [K01847; EC 5.4.99.2]
  AXE86_09520: homocysteine methyltransferase [K00548; EC 2.1.1.13]
